A KEGG organism pathway
Organism: Chryseobacterium salivictor (Prokaryotes > Bacteria > Bacteroidota > Chryseobacterium)
Projected from a reference pathway through KEGG orthologs, so not all of it need apply to this organism.
Only part of this genome's gene assignments is listed here.

## Reaction sequence 1
1) ADP => dADP. dADP + Thioredoxin disulfide + H2O <=> Thioredoxin + ADP (R02017, EC 1.17.4.1). Catalysed by ribonucleoside-diphosphate reductase alpha chain: nrdZ_1 (NBC122_00436), nrdZ_2 (NBC122_02287); ribonucleoside-diphosphate reductase beta chain: nrdB (NBC122_00437).
2) dADP <=> dATP. ATP + dADP <=> ADP + dATP (R01137, EC 2.7.4.6). Catalysed by nucleoside-diphosphate kinase: ndk (NBC122_02475).
3) New starting compound: GDP => dGDP. dGDP + Thioredoxin disulfide + H2O <=> GDP + Thioredoxin (R02019, EC 1.17.4.1). Catalysed by ribonucleoside-diphosphate reductase alpha chain: nrdZ_1, nrdZ_2; ribonucleoside-diphosphate reductase beta chain: nrdB.
4) dGDP <=> dGTP. ATP + dGDP <=> ADP + dGTP (R01857, EC 2.7.4.6). Catalysed by nucleoside-diphosphate kinase: ndk.
5) New starting compound: CDP => dCDP. dCDP + Thioredoxin disulfide + H2O <=> Thioredoxin + CDP (R02024, EC 1.17.4.1). Catalysed by ribonucleoside-diphosphate reductase alpha chain: nrdZ_1, nrdZ_2; ribonucleoside-diphosphate reductase beta chain: nrdB.
6) dCDP <=> dCTP. ATP + dCDP <=> ADP + dCTP (R02326, EC 2.7.4.6). Catalysed by nucleoside-diphosphate kinase: ndk.
7) New starting compound: UDP <=> dUDP. dUDP + Thioredoxin disulfide + H2O <=> Thioredoxin + UDP (R02018, EC 1.17.4.1). Catalysed by ribonucleoside-diphosphate reductase alpha chain: nrdZ_1, nrdZ_2; ribonucleoside-diphosphate reductase beta chain: nrdB.
8) dUDP <=> dUTP. ATP + dUDP <=> ADP + dUTP (R02331, EC 2.7.4.6). Catalysed by nucleoside-diphosphate kinase: ndk.

## Reaction sequence 2
1) IMP => Xanthosine 5'-phosphate. IMP + NAD+ + H2O <=> Xanthosine 5'-phosphate + NADH + H+ (R01130, EC 1.1.1.205). Catalysed by IMP dehydrogenase: guaB (NBC122_01293).
2) Xanthosine 5'-phosphate => GMP. ATP + Xanthosine 5'-phosphate + Ammonia <=> AMP + Diphosphate + GMP (R01230, EC 6.3.5.2). Catalysed by GMP synthase (glutamine-hydrolysing): guaA (NBC122_01854). Alternatively: ATP + Xanthosine 5'-phosphate + L-Glutamine + H2O <=> AMP + Diphosphate + GMP + L-Glutamate (R01231, EC 6.3.5.2). Catalysed by GMP synthase (glutamine-hydrolysing): guaA.
3) GMP <=> GDP. ATP + GMP <=> ADP + GDP (R00332, EC 2.7.4.8). Catalysed by guanylate kinase: gmk (NBC122_01512).
4) GDP <=> GTP. ATP + GDP <=> ADP + GTP (R00330, EC 2.7.4.6). Catalysed by nucleoside-diphosphate kinase: ndk.

## Reaction sequence 3
1) UMP <=> UDP. ATP + UMP <=> ADP + UDP (R00158, EC 2.7.4.22). Catalysed by uridylate kinase: pyrH (NBC122_02392).
2) UDP <=> UTP. ATP + UDP <=> ADP + UTP (R00156, EC 2.7.4.6). Catalysed by nucleoside-diphosphate kinase: ndk.
3) UTP => CTP. ATP + UTP + Ammonia <=> ADP + Orthophosphate + CTP (R00571, EC 6.3.4.2). Catalysed by CTP synthase: pyrG (NBC122_01158). Alternatively: ATP + UTP + L-Glutamine + H2O <=> ADP + Orthophosphate + CTP + L-Glutamate (R00573, EC 6.3.4.2). Catalysed by CTP synthase: pyrG.
4) CTP <=> CDP. ATP + CDP <=> ADP + CTP (R00570, EC 2.7.4.6). Catalysed by nucleoside-diphosphate kinase: ndk.

## Reaction sequence 4
1) IMP => N6-(1,2-Dicarboxyethyl)-AMP. GTP + IMP + L-Aspartate <=> GDP + Orthophosphate + N6-(1,2-Dicarboxyethyl)-AMP (R01135, EC 6.3.4.4). Catalysed by adenylosuccinate synthase: purA (NBC122_02850).
2) N6-(1,2-Dicarboxyethyl)-AMP => AMP. N6-(1,2-Dicarboxyethyl)-AMP <=> Fumarate + AMP (R01083, EC 4.3.2.2). Catalysed by adenylosuccinate lyase: purB (NBC122_02674).
3) AMP <=> ADP. ATP + AMP <=> 2 ADP (R00127, EC 2.7.4.3). Catalysed by adenylate kinase: adk (NBC122_02852).
4) ADP <=> ATP. ATP + NDP <=> ADP + Nucleoside triphosphate (R00331, EC 2.7.4.6). Catalysed by nucleoside-diphosphate kinase: ndk.

## Reaction sequence 5 (genes listed for only part of it)
1) UDP <=> dUDP. Reaction R02018 (nrdZ_1, nrdZ_2, nrdB), as in step 7 of reaction sequence 1.
2) dUDP <=> dUTP. Reaction R02331 (ndk), as in step 8 of reaction sequence 1.
3) dUTP => dUMP. dUTP + H2O <=> dUMP + Diphosphate (R02100, EC 3.6.1.23). Catalysed by dUTP diphosphatase: dut (NBC122_00659).
4) dUMP => dTMP. dUMP + 5,10-Methylenetetrahydrofolate <=> Dihydrofolate + dTMP (R02101, EC 2.1.1.45). Catalysed by thymidylate synthase: thyA (NBC122_00235).
5) dTMP => dTDP. Reaction R02094.
6) dTDP <=> dTTP. ATP + dTDP <=> ADP + dTTP (R02093, EC 2.7.4.6). Catalysed by nucleoside-diphosphate kinase: ndk.

## Reaction sequence 6 (genes listed for only part of it)
1) GMP => Guanosine. GMP + H2O <=> Guanosine + Orthophosphate (R01227, EC 3.1.3.5). Catalysed by 5'-nucleotidase: yfkN (NBC122_00217); 5'/3'-nucleotidase: surE (NBC122_00938).
2) Guanosine <=> Guanine. Guanosine + Orthophosphate <=> Guanine + alpha-D-Ribose 1-phosphate (R02147, EC 2.4.2.1). Catalysed by purine-nucleoside phosphorylase: punA (NBC122_01309); purine-nucleoside phosphorylase: deoD (NBC122_00667).
3) Guanine => Xanthine. Reaction R01676.
4) Xanthine => Urate. Reaction R02103 or R02107.

## Further reactions
  IMP => Inosine. IMP + H2O <=> Inosine + Orthophosphate (R01126, EC 3.1.3.5). Catalysed by 5'-nucleotidase: yfkN; 5'/3'-nucleotidase: surE.
  AMP => Adenosine. AMP + H2O <=> Adenosine + Orthophosphate (R00183, EC 3.1.3.5). Catalysed by 5'-nucleotidase: yfkN; 5'/3'-nucleotidase: surE.
  Inosine <=> Hypoxanthine. Inosine + Orthophosphate <=> Hypoxanthine + alpha-D-Ribose 1-phosphate (R01863, EC 2.4.2.1). Catalysed by purine-nucleoside phosphorylase: punA; purine-nucleoside phosphorylase: deoD.
  Adenine <=> AMP. AMP + Diphosphate <=> Adenine + 5-Phospho-alpha-D-ribose 1-diphosphate (R00190, EC 2.4.2.7). Catalysed by adenine phosphoribosyltransferase: apt (NBC122_01081).
  Adenine => Hypoxanthine. Adenine + H2O <=> Hypoxanthine + Ammonia (R01244, EC 3.5.4.2). Catalysed by adenine deaminase: NBC122_02406.
  Hypoxanthine => IMP. IMP + Diphosphate <=> Hypoxanthine + 5-Phospho-alpha-D-ribose 1-diphosphate (R01132, EC 2.4.2.8). Catalysed by hypoxanthine phosphoribosyltransferase: hpt (NBC122_02851).
  GMP => IMP. IMP + Ammonia + NADP+ <=> GMP + NADPH + H+ (R01134, EC 1.7.1.7). Catalysed by GMP reductase: guaC (NBC122_00937).
  dGTP => Deoxyguanosine. dGTP + H2O <=> Deoxyguanosine + Triphosphate (R01856, EC 3.1.5.1). Catalysed by dGTPase: dgt (NBC122_01807).
  dGMP => Deoxyguanosine. dGMP + H2O <=> Deoxyguanosine + Orthophosphate (R01968, EC 3.1.3.5). Catalysed by 5'-nucleotidase: yfkN; 5'/3'-nucleotidase: surE.
  Deoxyguanosine <=> Guanine. Deoxyguanosine + Orthophosphate <=> Guanine + 2-Deoxy-D-ribose 1-phosphate (R01969, EC 2.4.2.1). Catalysed by purine-nucleoside phosphorylase: punA; purine-nucleoside phosphorylase: deoD.
  Guanine => GMP. GMP + Diphosphate <=> Guanine + 5-Phospho-alpha-D-ribose 1-diphosphate (R01229, EC 2.4.2.8). Catalysed by hypoxanthine phosphoribosyltransferase: hpt.
  dGMP <=> dGDP. ATP + dGMP <=> ADP + dGDP (R02090, EC 2.7.4.8). Catalysed by guanylate kinase: gmk.
  Uracil => UMP. UMP + Diphosphate <=> Uracil + 5-Phospho-alpha-D-ribose 1-diphosphate (R00966, EC 2.4.2.9). Catalysed by uracil phosphoribosyltransferase: upp (NBC122_01734).
  UMP => Uridine. UMP + H2O <=> Uridine + Orthophosphate (R00963, EC 3.1.3.5). Catalysed by 5'-nucleotidase: yfkN; 5'/3'-nucleotidase: surE.
  Uridine => UMP. ATP + Uridine <=> ADP + UMP (R00964, EC 2.7.1.48). Catalysed by uridine kinase: udk (NBC122_02228).
  Uridine => UMP. GTP + Uridine <=> GDP + UMP (R00968, EC 2.7.1.48). Catalysed by uridine kinase: udk.
  Uridine <=> Uracil. Uridine + Orthophosphate <=> Uracil + alpha-D-Ribose 1-phosphate (R01876, EC 2.4.2.3). Catalysed by uridine phosphorylase: udp (NBC122_01095).
  CMP => Cytidine. CMP + H2O <=> Cytidine + Orthophosphate (R00511, EC 3.1.3.5). Catalysed by 5'-nucleotidase: yfkN; 5'/3'-nucleotidase: surE.
  Cytidine => CMP. ATP + Cytidine <=> ADP + CMP (R00513, EC 2.7.1.48). Catalysed by uridine kinase: udk.
  CMP <=> CDP. ATP + CMP <=> ADP + CDP (R00512, EC 2.7.4.25). Catalysed by CMP/dCMP kinase: cmk (NBC122_02390).
  Cytidine => CMP. GTP + Cytidine <=> GDP + CMP (R00517, EC 2.7.1.48). Catalysed by uridine kinase: udk.
  Cytidine => Uridine. Cytidine + H2O <=> Uridine + Ammonia (R01878, EC 3.5.4.5). Catalysed by cytidine deaminase: cdd (NBC122_01429).
  dCMP => dUMP. dCMP + H2O <=> dUMP + Ammonia (R01663, EC 3.5.4.12). Catalysed by dCMP deaminase: tadA_1 (NBC122_00714).
  dUMP => Deoxyuridine. dUMP + H2O <=> Deoxyuridine + Orthophosphate (R02102, EC 3.1.3.5). Catalysed by 5'-nucleotidase: yfkN; 5'/3'-nucleotidase: surE.
  Deoxyuridine => dUMP. ATP + Deoxyuridine <=> ADP + dUMP (R02099, EC 2.7.1.21). Catalysed by thymidine kinase: tdk (NBC122_00929).
  dCMP => Deoxycytidine. dCMP + H2O <=> Deoxycytidine + Orthophosphate (R01664, EC 3.1.3.5). Catalysed by 5'-nucleotidase: yfkN; 5'/3'-nucleotidase: surE.
  Deoxycytidine => dCMP. ATP + Deoxycytidine <=> ADP + dCMP (R01666, EC 2.7.1.74). Catalysed by deoxyadenosine/deoxycytidine kinase: dck (NBC122_02057).
  dCMP <=> dCDP. ATP + dCMP <=> ADP + dCDP (R01665, EC 2.7.4.25). Catalysed by CMP/dCMP kinase: cmk.
  Deoxycytidine => Deoxyuridine. Deoxycytidine + H2O <=> Deoxyuridine + Ammonia (R02485, EC 3.5.4.5). Catalysed by cytidine deaminase: cdd.
  dTMP => Thymidine. dTMP + H2O <=> Thymidine + Orthophosphate (R01569, EC 3.1.3.5). Catalysed by 5'-nucleotidase: yfkN; 5'/3'-nucleotidase: surE.
  Thymidine => dTMP. ATP + Thymidine <=> ADP + dTMP (R01567, EC 2.7.1.21). Catalysed by thymidine kinase: tdk.
  dTTP => dTMP. dTTP + H2O <=> dTMP + Diphosphate (R11323, EC 3.6.1.-). Catalysed by nucleoside triphosphate pyrophosphatase: yhdE (NBC122_00914).
  Adenosine <=> Adenine. Adenosine + Orthophosphate <=> Adenine + alpha-D-Ribose 1-phosphate (R01561, EC 2.4.2.1). Catalysed by purine-nucleoside phosphorylase: punA; purine-nucleoside phosphorylase: deoD.
  Xanthine => Xanthosine 5'-phosphate. Xanthosine 5'-phosphate + Diphosphate <=> Xanthine + 5-Phospho-alpha-D-ribose 1-diphosphate (R02142, EC 2.4.2.8). Catalysed by hypoxanthine phosphoribosyltransferase: hpt.
  Xanthosine 5'-phosphate => Xanthosine. Xanthosine 5'-phosphate + H2O <=> Xanthosine + Orthophosphate (R02719, EC 3.1.3.5). Catalysed by 5'-nucleotidase: yfkN; 5'/3'-nucleotidase: surE.
  Xanthosine <=> Xanthine. Xanthosine + Orthophosphate <=> Xanthine + alpha-D-Ribose 1-phosphate (R02297, EC 2.4.2.1). Catalysed by purine-nucleoside phosphorylase: punA; purine-nucleoside phosphorylase: deoD.
  UTP => UMP. UTP + H2O <=> UMP + Diphosphate (R00662, EC 3.6.1.-). Catalysed by nucleoside triphosphate pyrophosphatase: yhdE.
  CTP => CMP. CTP + H2O <=> CMP + Diphosphate (R00515, EC 3.6.1.-). Catalysed by nucleoside triphosphate pyrophosphatase: yhdE.
  XTP => Xanthosine 5'-phosphate. XTP + H2O <=> Xanthosine 5'-phosphate + Diphosphate (R02720, EC 3.6.1.66). Catalysed by XTP/dITP diphosphohydrolase: NBC122_02307.
  dIDP <=> dITP. ATP + dIDP <=> ADP + dITP (R03530, EC 2.7.4.6). Catalysed by nucleoside-diphosphate kinase: ndk.
  dITP => 2'-Deoxyinosine 5'-phosphate. dITP + H2O <=> 2'-Deoxyinosine 5'-phosphate + Diphosphate (R03531, EC 3.6.1.66). Catalysed by XTP/dITP diphosphohydrolase: NBC122_02307.
  2'-Deoxyinosine 5'-phosphate => Deoxyinosine. 2'-Deoxyinosine 5'-phosphate + H2O <=> Deoxyinosine + Orthophosphate (R12958, EC 3.1.3.5). Catalysed by 5'-nucleotidase: yfkN; 5'/3'-nucleotidase: surE.
  Deoxyinosine <=> Hypoxanthine. Deoxyinosine + Orthophosphate <=> Hypoxanthine + 2-Deoxy-D-ribose 1-phosphate (R02748, EC 2.4.2.1). Catalysed by purine-nucleoside phosphorylase: punA; purine-nucleoside phosphorylase: deoD.
  IDP <=> ITP. ATP + IDP <=> ADP + ITP (R00722, EC 2.7.4.6). Catalysed by nucleoside-diphosphate kinase: ndk.
  dAMP <=> dADP. ATP + dAMP <=> ADP + dADP (R01547, EC 2.7.4.3). Catalysed by adenylate kinase: adk.
  dAMP => Deoxyadenosine. dAMP + H2O <=> Deoxyadenosine + Orthophosphate (R02088, EC 3.1.3.5). Catalysed by 5'-nucleotidase: yfkN; 5'/3'-nucleotidase: surE.
  Deoxyadenosine => dAMP. ATP + Deoxyadenosine <=> ADP + dAMP (R02089, EC 2.7.1.76). Catalysed by deoxyadenosine/deoxycytidine kinase: dck.
  Deoxyadenosine <=> Adenine. Deoxyadenosine + Orthophosphate <=> Adenine + 2-Deoxy-D-ribose 1-phosphate (R02557, EC 2.4.2.1). Catalysed by purine-nucleoside phosphorylase: punA; purine-nucleoside phosphorylase: deoD.

The pathway described above: Nucleotide metabolism - Chryseobacterium salivictor
KEGG pathway csal01232
Class: Pathway map

## Modules complete in this genome
  Adenine ribonucleotide biosynthesis, IMP => ADP,ATP (M00049)
  Guanine ribonucleotide biosynthesis, IMP => GDP,GTP (M00050)
  Pyrimidine ribonucleotide biosynthesis, UMP => UDP/UTP,CDP/CTP (M00052)
  Deoxyribonucleotide biosynthesis, ADP/GDP/CDP/UDP => dATP/dGTP/dCTP/dUTP (M00053)
